bin22.mdl (vicru93/Community-scale-metabolic-modelling-in-AD): Reactions with no subsystem (part 1 of 2)
Organism: an organism or community that the file does not name
94 reactions and 274 genes.

1. FACOAL160(ISO), EC 6.2.1.3
   ATP + CoA + fa6 → PPi + AMP + fa6coa  (cytosol)
   Genes: bin22.fa_assembly.RAST.CDS.303_mRNA and bin22.fa_assembly.RAST.CDS.1290_mRNA and bin22.fa_assembly.RAST.CDS.1290 and bin22.fa_assembly.RAST.CDS.303 and bin22.fa_assembly.RAST.CDS.1396 and bin22.fa_assembly.RAST.CDS.1396_mRNA

2. [Acyl-carrier-protein] acetyltransferase
   CoA + Myristoyl-ACP ⇌ Myristoyl-CoA + ACP  (cytosol)
   Genes: bin22.fa_assembly.RAST.CDS.642_mRNA and bin22.fa_assembly.RAST.CDS.2195_mRNA and bin22.fa_assembly.RAST.CDS.642 and bin22.fa_assembly.RAST.CDS.2195

3. GramNegativeBiomass
   0.0121667 DNA + 0.544167 Protein + 0.191167 mRNA + 0.00160004 CoA + 0.00160004 ACP + 0.00160004 NAD + 0.00160004 NADP + 0.00160004 K+ + 0.00160004 Mg + 0.00160004 fe3 + 0.00160004 Ca2+ + 0.00160004 Cl- + 0.00160004 Co2+ + 0.00160004 Cu2+ + 0.00160004 FAD + 0.00160004 Fe2+ + 0.00160004 Mn2+ + 0.00160004 Sulfate + 0.00160004 Zn2+ + 0.00160004 Pyridoxal phosphate + 0.00160004 Riboflavin + 0.00160004 S-Adenosyl-L-methionine + 0.00160004 10-Formyltetrahydrofolate + 0.00160004 Tetrahydrofolate + 0.00160004 5-Methyltetrahydrofolate + 0.00160004 GSH + 0.00160004 Heme + 0.00160004 Siroheme + 0.00160004 Spermidine + 0.00160004 Putrescine + 0.00160004 TPP + 0.00160004 Ubiquinone-8 + 0.00160004 2-Demethylmenaquinone 8 + 0.00160004 Menaquinone 8 + 0.00160004 Calomide + 0.0248035 Stearoylcardiolipin (B. subtilis) + 0.0248035 Phosphatidylglycerol dioctadecanoyl + 0.0248035 phosphatidylethanolamine dioctadecanoyl + 0.0320793 Lauroyl-KDO2-lipid IV(A) + 0.0320793 Bactoprenyl diphosphate + 0.0320793 Peptidoglycan polymer (n subunits) + 40 ATP + 40 H2O → 0.00160004 apo-ACP + 39.9984 Phosphate + 0.00160004 Dimethylbenzimidazole + 0.00160004 Cobinamide + 0.0320793 Peptidoglycan polymer (n-1 subunits) + 40 ADP + 40 H+ + Biomass  (cytosol)

4. Peptidoglycan subunit synthesis
   Undecaprenyl-diphospho-N-acetylmuramoyl--N-acetylglucosamine-L-ala-D-glu-meso-2-6-diaminopimeloyl-D-ala-D-ala + Peptidoglycan polymer (n-1 subunits) ⇌ Bactoprenyl diphosphate + Peptidoglycan polymer (n subunits)  (cytosol)
   Genes: bin22.fa_assembly.RAST.CDS.346 and bin22.fa_assembly.RAST.CDS.2071 and bin22.fa_assembly.RAST.CDS.1586

5. isohexadecanoyl-phosphatidate cytidylyltransferase, EC 2.7.7.41
   CTP + 1,2-diisohexadecanoyl-sn-glycerol 3-phosphate → PPi + H+ + CDP-1,2-diisohexadecanoylglycerol  (cytosol)
   Genes: bin22.fa_assembly.RAST.CDS.1941 and bin22.fa_assembly.RAST.CDS.1941_mRNA

6. isohexadecanoyl-CDPdiacylglycerol-serine O-phosphatidyltransferase, EC 2.7.8.8
   L-Serine + CDP-1,2-diisohexadecanoylglycerol → CMP + 2 H+ + Diisohexadecanoylphosphatidylserine  (cytosol)
   Genes: bin22.fa_assembly.RAST.CDS.349 and bin22.fa_assembly.RAST.CDS.349_mRNA

7. isohexadecanoyl-phosphatidylserine decarboxylase, EC 4.1.1.65
   2 H+ + Diisohexadecanoylphosphatidylserine → CO2 + Diisohexadecanoylphosphatidylethanolamine  (cytosol)
   Genes: bin22.fa_assembly.RAST.CDS.350_mRNA and bin22.fa_assembly.RAST.CDS.350

8. isohexadecanoyl-CDPdiacylglycerol:sn-glycerol-3-phosphate 3-phosphatidyltransferase, EC 2.7.8.5
   Glycerol-3-phosphate + CDP-1,2-diisohexadecanoylglycerol ⇌ CMP + Diisohexadecanoylphosphatidylglycerophosphate  (cytosol)
   Genes: bin22.fa_assembly.RAST.CDS.1619_mRNA and bin22.fa_assembly.RAST.CDS.1619

9. isohexadecanoyl-Phosphatidylglycerophosphate phosphohydrolase, EC 3.1.3.27
   H2O + Diisohexadecanoylphosphatidylglycerophosphate → Phosphate + H+ + Diisohexadecanoylphosphatidylglycerol  (cytosol)
   Genes: bin22.fa_assembly.RAST.CDS.1594_mRNA and bin22.fa_assembly.RAST.CDS.1594

10. Gly-Phe aminopeptidase, EC 3.4.11.2
   H2O + Gly-Phe ⇌ Glycine + L-Phenylalanine  (cytosol)
   Genes: (bin22.fa_assembly.RAST.CDS.1478 and bin22.fa_assembly.RAST.CDS.1514_mRNA and bin22.fa_assembly.RAST.CDS.1533 and bin22.fa_assembly.RAST.CDS.1534 and bin22.fa_assembly.RAST.CDS.1514 and bin22.fa_assembly.RAST.CDS.1534_mRNA and bin22.fa_assembly.RAST.CDS.1533_mRNA and bin22.fa_assembly.RAST.CDS.1478_mRNA) or (bin22.fa_assembly.RAST.CDS.1092_mRNA and bin22.fa_assembly.RAST.CDS.81 and bin22.fa_assembly.RAST.CDS.1092 and bin22.fa_assembly.RAST.CDS.81_mRNA) or (bin22.fa_assembly.RAST.CDS.735_mRNA and bin22.fa_assembly.RAST.CDS.2000 and bin22.fa_assembly.RAST.CDS.2000_mRNA and bin22.fa_assembly.RAST.CDS.735) or (bin22.fa_assembly.RAST.CDS.132_mRNA and bin22.fa_assembly.RAST.CDS.132) or bin22.fa_assembly.RAST.CDS.1068 or bin22.fa_assembly.RAST.CDS.1068

11. aminopeptidase, EC 3.4.13.18
   H2O + L-alanylglycine ⇌ Glycine + L-Alanine  (cytosol)
   Genes: (bin22.fa_assembly.RAST.CDS.1478 and bin22.fa_assembly.RAST.CDS.1514_mRNA and bin22.fa_assembly.RAST.CDS.1533 and bin22.fa_assembly.RAST.CDS.1534 and bin22.fa_assembly.RAST.CDS.1514 and bin22.fa_assembly.RAST.CDS.1534_mRNA and bin22.fa_assembly.RAST.CDS.1533_mRNA and bin22.fa_assembly.RAST.CDS.1478_mRNA) or (bin22.fa_assembly.RAST.CDS.1092_mRNA and bin22.fa_assembly.RAST.CDS.81 and bin22.fa_assembly.RAST.CDS.1092 and bin22.fa_assembly.RAST.CDS.81_mRNA) or (bin22.fa_assembly.RAST.CDS.735_mRNA and bin22.fa_assembly.RAST.CDS.2000 and bin22.fa_assembly.RAST.CDS.2000_mRNA and bin22.fa_assembly.RAST.CDS.735) or (bin22.fa_assembly.RAST.CDS.132_mRNA and bin22.fa_assembly.RAST.CDS.132) or bin22.fa_assembly.RAST.CDS.1068 or bin22.fa_assembly.RAST.CDS.1068

12. Gly-Try aminopeptidase, EC 3.4.11.2
   H2O + Gly-Tyr ⇌ Glycine + L-Tyrosine  (cytosol)
   Genes: (bin22.fa_assembly.RAST.CDS.1478 and bin22.fa_assembly.RAST.CDS.1514_mRNA and bin22.fa_assembly.RAST.CDS.1533 and bin22.fa_assembly.RAST.CDS.1534 and bin22.fa_assembly.RAST.CDS.1514 and bin22.fa_assembly.RAST.CDS.1534_mRNA and bin22.fa_assembly.RAST.CDS.1533_mRNA and bin22.fa_assembly.RAST.CDS.1478_mRNA) or (bin22.fa_assembly.RAST.CDS.1092_mRNA and bin22.fa_assembly.RAST.CDS.81 and bin22.fa_assembly.RAST.CDS.1092 and bin22.fa_assembly.RAST.CDS.81_mRNA) or (bin22.fa_assembly.RAST.CDS.735_mRNA and bin22.fa_assembly.RAST.CDS.2000 and bin22.fa_assembly.RAST.CDS.2000_mRNA and bin22.fa_assembly.RAST.CDS.735) or (bin22.fa_assembly.RAST.CDS.132_mRNA and bin22.fa_assembly.RAST.CDS.132) or bin22.fa_assembly.RAST.CDS.1068 or bin22.fa_assembly.RAST.CDS.1068

13. aminopeptidase, EC 3.4.13.18
   H2O + Gly-Gln ⇌ Glycine + L-Glutamine  (cytosol)
   Genes: (bin22.fa_assembly.RAST.CDS.1478 and bin22.fa_assembly.RAST.CDS.1514_mRNA and bin22.fa_assembly.RAST.CDS.1533 and bin22.fa_assembly.RAST.CDS.1534 and bin22.fa_assembly.RAST.CDS.1514 and bin22.fa_assembly.RAST.CDS.1534_mRNA and bin22.fa_assembly.RAST.CDS.1533_mRNA and bin22.fa_assembly.RAST.CDS.1478_mRNA) or (bin22.fa_assembly.RAST.CDS.1092_mRNA and bin22.fa_assembly.RAST.CDS.81 and bin22.fa_assembly.RAST.CDS.1092 and bin22.fa_assembly.RAST.CDS.81_mRNA) or (bin22.fa_assembly.RAST.CDS.735_mRNA and bin22.fa_assembly.RAST.CDS.2000 and bin22.fa_assembly.RAST.CDS.2000_mRNA and bin22.fa_assembly.RAST.CDS.735) or (bin22.fa_assembly.RAST.CDS.132_mRNA and bin22.fa_assembly.RAST.CDS.132) or bin22.fa_assembly.RAST.CDS.1068 or bin22.fa_assembly.RAST.CDS.1068

14. Gly-Cys aminopeptidase, EC 3.4.11.2
   H2O + Gly-Cys ⇌ Glycine + L-Cysteine  (cytosol)
   Genes: (bin22.fa_assembly.RAST.CDS.1478 and bin22.fa_assembly.RAST.CDS.1514_mRNA and bin22.fa_assembly.RAST.CDS.1533 and bin22.fa_assembly.RAST.CDS.1534 and bin22.fa_assembly.RAST.CDS.1514 and bin22.fa_assembly.RAST.CDS.1534_mRNA and bin22.fa_assembly.RAST.CDS.1533_mRNA and bin22.fa_assembly.RAST.CDS.1478_mRNA) or (bin22.fa_assembly.RAST.CDS.1092_mRNA and bin22.fa_assembly.RAST.CDS.81 and bin22.fa_assembly.RAST.CDS.1092 and bin22.fa_assembly.RAST.CDS.81_mRNA) or (bin22.fa_assembly.RAST.CDS.735_mRNA and bin22.fa_assembly.RAST.CDS.2000 and bin22.fa_assembly.RAST.CDS.2000_mRNA and bin22.fa_assembly.RAST.CDS.735) or (bin22.fa_assembly.RAST.CDS.132_mRNA and bin22.fa_assembly.RAST.CDS.132) or bin22.fa_assembly.RAST.CDS.1068 or bin22.fa_assembly.RAST.CDS.1068

15. Protein synthesis (B. subtilis)
   0.388589 L-Glutamate + 27.685 H2O + 35.595 ATP + 0.904338 Glycine + 0.759012 L-Alanine + 0.506271 L-Lysine + 0.356206 L-Aspartate + 0.437557 L-Arginine + 0.388589 L-Glutamine + 0.318295 L-Serine + 0.226677 L-Methionine + 0.0837204 L-Tryptophan + 0.274066 L-Phenylalanine + 0.21404 L-Tyrosine + 0.135058 L-Cysteine + 0.665814 L-Leucine + 0.140587 L-Histidine + 0.326983 L-Proline + 0.356206 L-Asparagine + 0.624744 L-Valine + 0.374372 L-Threonine + 0.428869 L-Isoleucine → Protein + 35.595 ADP + 35.595 Phosphate + 35.595 H+  (cytosol)
   Genes: bin22.fa_assembly.RAST.CDS.1130 and bin22.fa_assembly.RAST.CDS.182_mRNA and bin22.fa_assembly.RAST.CDS.1637 and bin22.fa_assembly.RAST.CDS.290 and bin22.fa_assembly.RAST.CDS.122 and bin22.fa_assembly.RAST.CDS.1730 and bin22.fa_assembly.RAST.CDS.126 and bin22.fa_assembly.RAST.CDS.126_mRNA and bin22.fa_assembly.RAST.CDS.507 and bin22.fa_assembly.RAST.CDS.1967_mRNA and bin22.fa_assembly.RAST.CDS.2167_mRNA and bin22.fa_assembly.RAST.CDS.325 and bin22.fa_assembly.RAST.CDS.262 and bin22.fa_assembly.RAST.CDS.524 and bin22.fa_assembly.RAST.CDS.1636 and bin22.fa_assembly.RAST.CDS.267 and bin22.fa_assembly.RAST.CDS.1730_mRNA and bin22.fa_assembly.RAST.CDS.325_mRNA and bin22.fa_assembly.RAST.CDS.1130_mRNA and bin22.fa_assembly.RAST.CDS.1795_mRNA and bin22.fa_assembly.RAST.CDS.1561_mRNA and bin22.fa_assembly.RAST.CDS.1728 and bin22.fa_assembly.RAST.CDS.1706_mRNA and bin22.fa_assembly.RAST.CDS.1869 and bin22.fa_assembly.RAST.CDS.1104 and bin22.fa_assembly.RAST.CDS.115_mRNA and bin22.fa_assembly.RAST.CDS.261 and bin22.fa_assembly.RAST.CDS.290_mRNA and bin22.fa_assembly.RAST.CDS.1062 and bin22.fa_assembly.RAST.CDS.1681 and bin22.fa_assembly.RAST.CDS.1468_mRNA and bin22.fa_assembly.RAST.CDS.521 and bin22.fa_assembly.RAST.CDS.940 and bin22.fa_assembly.RAST.CDS.352 and bin22.fa_assembly.RAST.CDS.1770_mRNA and bin22.fa_assembly.RAST.CDS.939_mRNA and bin22.fa_assembly.RAST.CDS.523_mRNA and bin22.fa_assembly.RAST.CDS.263 and bin22.fa_assembly.RAST.CDS.507_mRNA and bin22.fa_assembly.RAST.CDS.122_mRNA and bin22.fa_assembly.RAST.CDS.1791 and bin22.fa_assembly.RAST.CDS.125_mRNA and bin22.fa_assembly.RAST.CDS.521_mRNA and bin22.fa_assembly.RAST.CDS.1063 and bin22.fa_assembly.RAST.CDS.327 and bin22.fa_assembly.RAST.CDS.939 and bin22.fa_assembly.RAST.CDS.1535 and bin22.fa_assembly.RAST.CDS.1707_mRNA and bin22.fa_assembly.RAST.CDS.1131_mRNA and bin22.fa_assembly.RAST.CDS.96 and bin22.fa_assembly.RAST.CDS.123 and bin22.fa_assembly.RAST.CDS.124_mRNA and bin22.fa_assembly.RAST.CDS.1903 and bin22.fa_assembly.RAST.CDS.1650 and bin22.fa_assembly.RAST.CDS.524_mRNA and bin22.fa_assembly.RAST.CDS.1794_mRNA and bin22.fa_assembly.RAST.CDS.352_mRNA and bin22.fa_assembly.RAST.CDS.96_mRNA and bin22.fa_assembly.RAST.CDS.1732 and bin22.fa_assembly.RAST.CDS.1061 and bin22.fa_assembly.RAST.CDS.940_mRNA and bin22.fa_assembly.RAST.CDS.1561 and bin22.fa_assembly.RAST.CDS.1795 and bin22.fa_assembly.RAST.CDS.1724 and bin22.fa_assembly.RAST.CDS.1634 and bin22.fa_assembly.RAST.CDS.1651_mRNA and bin22.fa_assembly.RAST.CDS.124 and bin22.fa_assembly.RAST.CDS.526_mRNA and bin22.fa_assembly.RAST.CDS.1651 and bin22.fa_assembly.RAST.CDS.1792_mRNA and bin22.fa_assembly.RAST.CDS.182 and bin22.fa_assembly.RAST.CDS.1062_mRNA and bin22.fa_assembly.RAST.CDS.1794 and bin22.fa_assembly.RAST.CDS.123_mRNA and bin22.fa_assembly.RAST.CDS.1060 and bin22.fa_assembly.RAST.CDS.1104_mRNA and bin22.fa_assembly.RAST.CDS.2122_mRNA and bin22.fa_assembly.RAST.CDS.2167 and bin22.fa_assembly.RAST.CDS.1635 and bin22.fa_assembly.RAST.CDS.1968_mRNA and bin22.fa_assembly.RAST.CDS.1707 and bin22.fa_assembly.RAST.CDS.2122 and bin22.fa_assembly.RAST.CDS.1793_mRNA and bin22.fa_assembly.RAST.CDS.1131 and bin22.fa_assembly.RAST.CDS.728 and bin22.fa_assembly.RAST.CDS.526 and bin22.fa_assembly.RAST.CDS.1681_mRNA and bin22.fa_assembly.RAST.CDS.125 and bin22.fa_assembly.RAST.CDS.1792 and bin22.fa_assembly.RAST.CDS.1535_mRNA and bin22.fa_assembly.RAST.CDS.1726_mRNA and bin22.fa_assembly.RAST.CDS.1723_mRNA and bin22.fa_assembly.RAST.CDS.1901 and bin22.fa_assembly.RAST.CDS.1061_mRNA and bin22.fa_assembly.RAST.CDS.1022 and bin22.fa_assembly.RAST.CDS.762 and bin22.fa_assembly.RAST.CDS.762_mRNA and bin22.fa_assembly.RAST.CDS.121_mRNA and bin22.fa_assembly.RAST.CDS.1967 and bin22.fa_assembly.RAST.CDS.1635_mRNA and bin22.fa_assembly.RAST.CDS.121 and bin22.fa_assembly.RAST.CDS.1726 and bin22.fa_assembly.RAST.CDS.728_mRNA and bin22.fa_assembly.RAST.CDS.2111 and bin22.fa_assembly.RAST.CDS.1706 and bin22.fa_assembly.RAST.CDS.267_mRNA and bin22.fa_assembly.RAST.CDS.116_mRNA and bin22.fa_assembly.RAST.CDS.115 and bin22.fa_assembly.RAST.CDS.973 and bin22.fa_assembly.RAST.CDS.2111_mRNA and bin22.fa_assembly.RAST.CDS.1902 and bin22.fa_assembly.RAST.CDS.523 and bin22.fa_assembly.RAST.CDS.1723 and bin22.fa_assembly.RAST.CDS.116 and bin22.fa_assembly.RAST.CDS.1793 and bin22.fa_assembly.RAST.CDS.1968 and bin22.fa_assembly.RAST.CDS.1650_mRNA and bin22.fa_assembly.RAST.CDS.2047_mRNA and bin22.fa_assembly.RAST.CDS.1724_mRNA and bin22.fa_assembly.RAST.CDS.973_mRNA and bin22.fa_assembly.RAST.CDS.2047 and bin22.fa_assembly.RAST.CDS.1468 and bin22.fa_assembly.RAST.CDS.1637_mRNA and bin22.fa_assembly.RAST.CDS.1634_mRNA and bin22.fa_assembly.RAST.CDS.1791_mRNA and bin22.fa_assembly.RAST.CDS.1636_mRNA and bin22.fa_assembly.RAST.CDS.487 and bin22.fa_assembly.RAST.CDS.1770 and bin22.fa_assembly.RAST.CDS.1869_mRNA

16. Gly-Leu aminopeptidase, EC 3.4.11.2
   H2O + Gly-Leu ⇌ Glycine + L-Leucine  (cytosol)
   Genes: (bin22.fa_assembly.RAST.CDS.1478 and bin22.fa_assembly.RAST.CDS.1514_mRNA and bin22.fa_assembly.RAST.CDS.1533 and bin22.fa_assembly.RAST.CDS.1534 and bin22.fa_assembly.RAST.CDS.1514 and bin22.fa_assembly.RAST.CDS.1534_mRNA and bin22.fa_assembly.RAST.CDS.1533_mRNA and bin22.fa_assembly.RAST.CDS.1478_mRNA) or (bin22.fa_assembly.RAST.CDS.1092_mRNA and bin22.fa_assembly.RAST.CDS.81 and bin22.fa_assembly.RAST.CDS.1092 and bin22.fa_assembly.RAST.CDS.81_mRNA) or (bin22.fa_assembly.RAST.CDS.735_mRNA and bin22.fa_assembly.RAST.CDS.2000 and bin22.fa_assembly.RAST.CDS.2000_mRNA and bin22.fa_assembly.RAST.CDS.735) or (bin22.fa_assembly.RAST.CDS.132_mRNA and bin22.fa_assembly.RAST.CDS.132) or bin22.fa_assembly.RAST.CDS.1068 or bin22.fa_assembly.RAST.CDS.1068

17. aminopeptidase, EC 3.4.13.18
   H2O + Gly-Met ⇌ Glycine + L-Methionine  (cytosol)
   Genes: (bin22.fa_assembly.RAST.CDS.1478 and bin22.fa_assembly.RAST.CDS.1514_mRNA and bin22.fa_assembly.RAST.CDS.1533 and bin22.fa_assembly.RAST.CDS.1534 and bin22.fa_assembly.RAST.CDS.1514 and bin22.fa_assembly.RAST.CDS.1534_mRNA and bin22.fa_assembly.RAST.CDS.1533_mRNA and bin22.fa_assembly.RAST.CDS.1478_mRNA) or (bin22.fa_assembly.RAST.CDS.1092_mRNA and bin22.fa_assembly.RAST.CDS.81 and bin22.fa_assembly.RAST.CDS.1092 and bin22.fa_assembly.RAST.CDS.81_mRNA) or (bin22.fa_assembly.RAST.CDS.735_mRNA and bin22.fa_assembly.RAST.CDS.2000 and bin22.fa_assembly.RAST.CDS.2000_mRNA and bin22.fa_assembly.RAST.CDS.735) or (bin22.fa_assembly.RAST.CDS.132_mRNA and bin22.fa_assembly.RAST.CDS.132) or bin22.fa_assembly.RAST.CDS.1068 or bin22.fa_assembly.RAST.CDS.1068

18. methionyl aminopeptidase
   H2O + gly-asn-L ⇌ Glycine + L-Asparagine  (cytosol)
   Genes: (bin22.fa_assembly.RAST.CDS.1478 and bin22.fa_assembly.RAST.CDS.1514_mRNA and bin22.fa_assembly.RAST.CDS.1533 and bin22.fa_assembly.RAST.CDS.1534 and bin22.fa_assembly.RAST.CDS.1514 and bin22.fa_assembly.RAST.CDS.1534_mRNA and bin22.fa_assembly.RAST.CDS.1533_mRNA and bin22.fa_assembly.RAST.CDS.1478_mRNA) or (bin22.fa_assembly.RAST.CDS.1092_mRNA and bin22.fa_assembly.RAST.CDS.81 and bin22.fa_assembly.RAST.CDS.1092 and bin22.fa_assembly.RAST.CDS.81_mRNA) or (bin22.fa_assembly.RAST.CDS.735_mRNA and bin22.fa_assembly.RAST.CDS.2000 and bin22.fa_assembly.RAST.CDS.2000_mRNA and bin22.fa_assembly.RAST.CDS.735) or (bin22.fa_assembly.RAST.CDS.132_mRNA and bin22.fa_assembly.RAST.CDS.132) or bin22.fa_assembly.RAST.CDS.1068 or bin22.fa_assembly.RAST.CDS.1068

19. methionyl aminopeptidase
   H2O + H+ + met-L-ala-L ⇌ L-Alanine + L-Methionine  (cytosol)
   Genes: (bin22.fa_assembly.RAST.CDS.1478 and bin22.fa_assembly.RAST.CDS.1514_mRNA and bin22.fa_assembly.RAST.CDS.1533 and bin22.fa_assembly.RAST.CDS.1534 and bin22.fa_assembly.RAST.CDS.1514 and bin22.fa_assembly.RAST.CDS.1534_mRNA and bin22.fa_assembly.RAST.CDS.1533_mRNA and bin22.fa_assembly.RAST.CDS.1478_mRNA) or (bin22.fa_assembly.RAST.CDS.1092_mRNA and bin22.fa_assembly.RAST.CDS.81 and bin22.fa_assembly.RAST.CDS.1092 and bin22.fa_assembly.RAST.CDS.81_mRNA) or (bin22.fa_assembly.RAST.CDS.735_mRNA and bin22.fa_assembly.RAST.CDS.2000 and bin22.fa_assembly.RAST.CDS.2000_mRNA and bin22.fa_assembly.RAST.CDS.735) or (bin22.fa_assembly.RAST.CDS.132_mRNA and bin22.fa_assembly.RAST.CDS.132) or bin22.fa_assembly.RAST.CDS.1068 or bin22.fa_assembly.RAST.CDS.1068

20. methionyl aminopeptidase
   H2O + ala-L-Thr-L ⇌ L-Alanine + L-Threonine  (cytosol)
   Genes: (bin22.fa_assembly.RAST.CDS.1478 and bin22.fa_assembly.RAST.CDS.1514_mRNA and bin22.fa_assembly.RAST.CDS.1533 and bin22.fa_assembly.RAST.CDS.1534 and bin22.fa_assembly.RAST.CDS.1514 and bin22.fa_assembly.RAST.CDS.1534_mRNA and bin22.fa_assembly.RAST.CDS.1533_mRNA and bin22.fa_assembly.RAST.CDS.1478_mRNA) or (bin22.fa_assembly.RAST.CDS.1092_mRNA and bin22.fa_assembly.RAST.CDS.81 and bin22.fa_assembly.RAST.CDS.1092 and bin22.fa_assembly.RAST.CDS.81_mRNA) or (bin22.fa_assembly.RAST.CDS.735_mRNA and bin22.fa_assembly.RAST.CDS.2000 and bin22.fa_assembly.RAST.CDS.2000_mRNA and bin22.fa_assembly.RAST.CDS.735) or (bin22.fa_assembly.RAST.CDS.132_mRNA and bin22.fa_assembly.RAST.CDS.132) or bin22.fa_assembly.RAST.CDS.1068 or bin22.fa_assembly.RAST.CDS.1068

21. aminopeptidase, EC 3.4.13.18
   H2O + Ala-Gln ⇌ L-Alanine + L-Glutamine  (cytosol)
   Genes: (bin22.fa_assembly.RAST.CDS.1092_mRNA and bin22.fa_assembly.RAST.CDS.81 and bin22.fa_assembly.RAST.CDS.1092 and bin22.fa_assembly.RAST.CDS.81_mRNA) or (bin22.fa_assembly.RAST.CDS.735_mRNA and bin22.fa_assembly.RAST.CDS.2000 and bin22.fa_assembly.RAST.CDS.2000_mRNA and bin22.fa_assembly.RAST.CDS.735) or (bin22.fa_assembly.RAST.CDS.132_mRNA and bin22.fa_assembly.RAST.CDS.132)

22. methionyl aminopeptidase
   H2O + ala-L-glu-L ⇌ L-Glutamate + L-Alanine  (cytosol)
   Genes: (bin22.fa_assembly.RAST.CDS.1478 and bin22.fa_assembly.RAST.CDS.1514_mRNA and bin22.fa_assembly.RAST.CDS.1533 and bin22.fa_assembly.RAST.CDS.1534 and bin22.fa_assembly.RAST.CDS.1514 and bin22.fa_assembly.RAST.CDS.1534_mRNA and bin22.fa_assembly.RAST.CDS.1533_mRNA and bin22.fa_assembly.RAST.CDS.1478_mRNA) or (bin22.fa_assembly.RAST.CDS.1092_mRNA and bin22.fa_assembly.RAST.CDS.81 and bin22.fa_assembly.RAST.CDS.1092 and bin22.fa_assembly.RAST.CDS.81_mRNA) or (bin22.fa_assembly.RAST.CDS.735_mRNA and bin22.fa_assembly.RAST.CDS.2000 and bin22.fa_assembly.RAST.CDS.2000_mRNA and bin22.fa_assembly.RAST.CDS.735) or (bin22.fa_assembly.RAST.CDS.132_mRNA and bin22.fa_assembly.RAST.CDS.132) or bin22.fa_assembly.RAST.CDS.1068 or bin22.fa_assembly.RAST.CDS.1068

23. 10-Formyltetrahydrofolate:L-glutamate ligase (ADP-forming), EC 6.3.2.17, 6.3.2.12
   ATP + L-Glutamate + 10-Formyltetrahydrofolate → ADP + Phosphate + H+ + 10-Formyl-THF-L-glutamate  (cytosol)
   Genes: bin22.fa_assembly.RAST.CDS.1680

24. aminopeptidase, EC 3.4.13.18
   H2O + ala-L-asp-L ⇌ L-Alanine + L-Aspartate  (cytosol)
   Genes: (bin22.fa_assembly.RAST.CDS.1478 and bin22.fa_assembly.RAST.CDS.1514_mRNA and bin22.fa_assembly.RAST.CDS.1533 and bin22.fa_assembly.RAST.CDS.1534 and bin22.fa_assembly.RAST.CDS.1514 and bin22.fa_assembly.RAST.CDS.1534_mRNA and bin22.fa_assembly.RAST.CDS.1533_mRNA and bin22.fa_assembly.RAST.CDS.1478_mRNA) or (bin22.fa_assembly.RAST.CDS.1092_mRNA and bin22.fa_assembly.RAST.CDS.81 and bin22.fa_assembly.RAST.CDS.1092 and bin22.fa_assembly.RAST.CDS.81_mRNA) or (bin22.fa_assembly.RAST.CDS.735_mRNA and bin22.fa_assembly.RAST.CDS.2000 and bin22.fa_assembly.RAST.CDS.2000_mRNA and bin22.fa_assembly.RAST.CDS.735) or (bin22.fa_assembly.RAST.CDS.132_mRNA and bin22.fa_assembly.RAST.CDS.132) or bin22.fa_assembly.RAST.CDS.1068 or bin22.fa_assembly.RAST.CDS.1068

25. aminopeptidase, EC 3.4.13.18
   H2O + Ala-His ⇌ L-Alanine + L-Histidine  (cytosol)
   Genes: (bin22.fa_assembly.RAST.CDS.1478 and bin22.fa_assembly.RAST.CDS.1514_mRNA and bin22.fa_assembly.RAST.CDS.1533 and bin22.fa_assembly.RAST.CDS.1534 and bin22.fa_assembly.RAST.CDS.1514 and bin22.fa_assembly.RAST.CDS.1534_mRNA and bin22.fa_assembly.RAST.CDS.1533_mRNA and bin22.fa_assembly.RAST.CDS.1478_mRNA) or (bin22.fa_assembly.RAST.CDS.1092_mRNA and bin22.fa_assembly.RAST.CDS.81 and bin22.fa_assembly.RAST.CDS.1092 and bin22.fa_assembly.RAST.CDS.81_mRNA) or (bin22.fa_assembly.RAST.CDS.735_mRNA and bin22.fa_assembly.RAST.CDS.2000 and bin22.fa_assembly.RAST.CDS.2000_mRNA and bin22.fa_assembly.RAST.CDS.735) or (bin22.fa_assembly.RAST.CDS.132_mRNA and bin22.fa_assembly.RAST.CDS.132) or bin22.fa_assembly.RAST.CDS.1068 or bin22.fa_assembly.RAST.CDS.1068

26. NAD kinase (dTTP), EC 2.7.1.23
   NAD + TTP → NADP + H+ + dTDP  (cytosol)
   Genes: bin22.fa_assembly.RAST.CDS.656_mRNA and bin22.fa_assembly.RAST.CDS.656

27. palmitoyl-lipoteichoic acid synthesis (n=24), linked, N-acetylglucosamine substituted, EC 2.7.8.-
   24 UDP-N-acetylglucosamine + Palmitoyllipoteichoic acid (n=24), linked, unsubstituted ⇌ 24 UDP + Palmitoyllipoteichoic acid (n=24), linked, N-acetyl-D-glucosamine  (cytosol)
   Genes: bin22.fa_assembly.RAST.CDS.282_mRNA and bin22.fa_assembly.RAST.CDS.282

28. methionyl aminopeptidase
   H2O + gly-pro-L → Glycine + L-Proline  (cytosol)
   Genes: (bin22.fa_assembly.RAST.CDS.1478 and bin22.fa_assembly.RAST.CDS.1514_mRNA and bin22.fa_assembly.RAST.CDS.1533 and bin22.fa_assembly.RAST.CDS.1534 and bin22.fa_assembly.RAST.CDS.1514 and bin22.fa_assembly.RAST.CDS.1534_mRNA and bin22.fa_assembly.RAST.CDS.1533_mRNA and bin22.fa_assembly.RAST.CDS.1478_mRNA) or (bin22.fa_assembly.RAST.CDS.1092_mRNA and bin22.fa_assembly.RAST.CDS.81 and bin22.fa_assembly.RAST.CDS.1092 and bin22.fa_assembly.RAST.CDS.81_mRNA) or (bin22.fa_assembly.RAST.CDS.735_mRNA and bin22.fa_assembly.RAST.CDS.2000 and bin22.fa_assembly.RAST.CDS.2000_mRNA and bin22.fa_assembly.RAST.CDS.735) or (bin22.fa_assembly.RAST.CDS.132_mRNA and bin22.fa_assembly.RAST.CDS.132) or bin22.fa_assembly.RAST.CDS.1068 or bin22.fa_assembly.RAST.CDS.1068